One subsystem of galaerobicNH4 (SBRG/MetPath), a genome-scale metabolic model of Escherichia coli str. K-12 substr. MG1655: 10 reactions and 9 genes.

- ATP + Alpha-D-Ribose 5-phosphate <-> AMP + H+ + 5-Phospho-alpha-D-ribose 1-diphosphate in the cytosol. Phosphoribosylpyrophosphate synthetase (EC 2.7.6.1), encoded by prs.
- ATP + 5-Phospho-alpha-D-ribose 1-diphosphate -> Diphosphate + 1-(5-Phosphoribosyl)-ATP in the cytosol. ATP phosphoribosyltransferase (EC 2.4.2.17), encoded by hisG.
- H2O + 1-(5-Phosphoribosyl)-ATP -> H+ + Diphosphate + 1-(5-Phosphoribosyl)-AMP in the cytosol. Phosphoribosyl-ATP pyrophosphatase (EC 3.6.1.31), encoded by hisI.
- H2O + 1-(5-Phosphoribosyl)-AMP -> 1-(5-Phosphoribosyl)-5-[(5-phosphoribosylamino)methylideneamino]imidazole-4-carboxamide in the cytosol. Phosphoribosyl-AMP cyclohydrolase (EC 3.5.4.19), encoded by hisI.
- 1-(5-Phosphoribosyl)-5-[(5-phosphoribosylamino)methylideneamino]imidazole-4-carboxamide <-> 5-[(5-phospho-1-deoxyribulos-1-ylamino)methylideneamino]-1-(5-phosphoribosyl)imidazole-4-carboxamide in the cytosol. 1-(5-phosphoribosyl)-5-[(5-phosphoribosylamino)methylideneamino)imidazole-4-carboxamide isomerase (EC 5.3.1.16), encoded by hisA.
- L-Glutamine + 5-[(5-phospho-1-deoxyribulos-1-ylamino)methylideneamino]-1-(5-phosphoribosyl)imidazole-4-carboxamide -> 5-Amino-1-(5-Phospho-D-ribosyl)imidazole-4-carboxamide + D-erythro-1-(Imidazol-4-yl)glycerol 3-phosphate + L-Glutamate + H+ in the cytosol. Imidazole-glycerol-3-phosphate synthase (EC 2.4.2.-, 4.1.3.-, 4.3.2.), encoded by hisH and hisF.
- D-erythro-1-(Imidazol-4-yl)glycerol 3-phosphate -> H2O + 3-(Imidazol-4-yl)-2-oxopropyl phosphate in the cytosol. Imidazoleglycerol-phosphate dehydratase (EC 4.2.1.19), encoded by hisB.
- L-Glutamate + 3-(Imidazol-4-yl)-2-oxopropyl phosphate -> 2-Oxoglutarate + L-Histidinol phosphate in the cytosol. Histidinol-phosphate transaminase (EC 2.6.1.9), encoded by hisC.
- H2O + L-Histidinol phosphate -> L-Histidinol + Phosphate in the cytosol. Histidinol-phosphatase (EC 3.1.3.15), encoded by hisB.
- H2O + L-Histidinol + 2 Nicotinamide adenine dinucleotide -> 3 H+ + L-Histidine + 2 Nicotinamide adenine dinucleotide - reduced in the cytosol. Histidinol dehydrogenase (EC 1.1.1.23), encoded by hisD.

Subsystem: Histidine Metabolism